ec042 (PaulineGHG/aucomana): L-cysteine degradation II
Organism: an organism or community that the file does not name
3 reactions and 2 genes.

1. protein MalY [includes: cystathionine beta-lyase; maltose regulon modulator]
   L-cysteine → hydrogen sulfide + 2-aminoprop-2-enoate  (cytosol)
   Genes: (EC042_1790) or (EC042_4065)

2. RXN-15124
   2-aminoprop-2-enoate → 2-iminopropanoate  (cytosol)

3. RXN-15127
   2-iminopropanoate + H2O → pyruvate + ammonium  (cytosol)

Genes: EC042_1790, EC042_4065